One subsystem of iPicre1230 (pnnl/p_celeri_GEM), a genome-scale metabolic model of an organism or community that the file does not name: 51 reactions and 40 genes.

1. O3-Acetyl-L-serine acetate-lyase (adding hydrogen sulfide), cytosol, EC 2.5.1.47
   O-Acetyl-L-serine + Thiosulfate → Acetate + S-Sulfo-L-cysteine  (cytosol)
   Genes: Pren_g07658 or Pren_g00924 or Pren_g06366 or Pren_g07658 or Pren_g07855 or Pren_g00924 or Pren_g06366 or Pren_g07658 or Pren_g00924 or Pren_g06366 or Pren_g07658 or Pren_g04938 or Pren_g00924 or Pren_g06366 or Pren_g07658 or Pren_g00924 or Pren_g06366 or Pren_g09855 or Pren_g01106

2. L-Cysteine:2-oxoglutarate_aminotransferase, EC 2.6.1.1, 2.6.1.3
   2-Oxoglutarate + L-Cysteine ⇌ L-Glutamate + Mercaptopyruvate  (mitochondrion)
   Genes: Pren_g10929

3. aspartate aminotransferase, cysteate forming, mitochondria
   2-Oxoglutarate + L-Cysteate ⇌ 3-Sulfopyruvate + L-Glutamate  (mitochondrion)
   Genes: Pren_g10929

4. 3-Mercaptopyruvate:cyanide_sulfurtransferase
   Mercaptopyruvate + sul → Pyruvate + Thiosulfate  (mitochondrion)
   Genes: Pren_g02662

5. O3-Acetyl-L-serine acetate-lyase (adding hydrogen sulfide), mitochondria, EC 2.5.1.47
   O-Acetyl-L-serine + Thiosulfate → Acetate + S-Sulfo-L-cysteine  (mitochondrion)
   Genes: Pren_g07658 or Pren_g07855 or Pren_g00924 or Pren_g06366 or Pren_g07658 or Pren_g00924 or Pren_g06366 or Pren_g07658 or Pren_g04938 or Pren_g00924 or Pren_g06366 or Pren_g07658 or Pren_g00924 or Pren_g06366

6. O-Succinyl-L-homoserine succinate-lyase (deaminating;2-oxobutanoate-forming), EC 2.5.1.48, 4.2.99.9, 4.3.1
   H+ + H2O + O-Succinyl-L-homoserine → 2-Oxobutanoate + Ammonium + Succinate  (chloroplast)
   Genes: Pren_g09855 or Pren_g01106

7. aspartate aminotransferase, glutamate forming, mitochondria, EC 2.6.1.1
   3-Sulfino-L-alanine + 2-Oxoglutarate → 3-Sulfinopyruvate + L-Glutamate  (mitochondrion)
   Genes: Pren_g10929

8. 3-sulfinopyruvate hydrolase (spontaneous), mitochondria, EC 3.13.1
   3-Sulfinopyruvate + H2O → HSO3 + Pyruvate  (mitochondrion)

9. cystathionine beta-lyase, cystine, EC 4.4.1.1, 4.4.1.8, 4.4.1.
   H2O + L-Cystine → Ammonium + Pyruvate + Thiocysteine  (chloroplast)
   Genes: Pren_g09855 or Pren_g01106

10. cystathionine_beta-lyase, EC 4.4.1.1, 4.4.1.28, 4.4.1.8
   Hydrogen sulfide + Ammonium + Pyruvate → L-Cysteine + H2O  (chloroplast)
   Genes: Pren_g09855 or Pren_g01106

11. O-Succinyl-L-homoserine succinate-lyase (adding cysteine), EC 2.5.1.48
   L-Cysteine + O-Succinyl-L-homoserine → L-Cystathionine + Succinate  (chloroplast)
   Genes: Pren_g09855 or Pren_g01106

12. cystathionine_beta-lyase, EC 4.4.1.8
   L-Cystathionine + H2O → L-Homocysteine + Ammonium + Pyruvate  (chloroplast)
   Genes: Pren_g09855 or Pren_g01106

13. cysteine_dioxygenase, EC 1.13.11.20
   L-Cysteine + O2 → 3-Sulfino-L-alanine  (chloroplast)

14. aspartate aminotransferase, glutamate forming, EC 2.6.1.1
   3-Sulfino-L-alanine + 2-Oxoglutarate → 3-Sulfinopyruvate + L-Glutamate  (chloroplast)
   Genes: Pren_g10929

15. 3-sulfinopyruvate hydrolase (spontaneous), chloroplast, EC 3.13.1
   3-Sulfinopyruvate + H2O → HSO3 + Pyruvate  (chloroplast)

16. aspartate aminotransferase, cysteate forming, EC 2.6.1.1
   2-Oxoglutarate + L-Cysteate ⇌ 3-Sulfopyruvate + L-Glutamate  (chloroplast)
   Genes: Pren_g10929

17. aspartate aminotransferase, cysteine forming, mitochondria, EC 2.6.1.1, 2.6.1.3
   L-Glutamate + Mercaptopyruvate → 2-Oxoglutarate + L-Cysteine  (chloroplast)
   Genes: Pren_g10929

18. O-Acetyl-L-homoserine_succinate-lyase, EC 2.5.1.48
   O-Acetyl-L-homoserine + L-Cysteine → Acetate + L-Cystathionine  (chloroplast)
   Genes: Pren_g09855 or Pren_g01106

19. cystathione_synthase, EC 4.2.1.22
   L-Cysteine + O-Phospho-L-homoserine → L-Cystathionine + Phosphate  (chloroplast)
   Genes: Pren_g09855 or Pren_g01106

20. Cysteine_Desulfhydrase, EC 4.4.1.1, 4.4.1.28, 4.4.1.8
   L-Cysteine + H2O → Hydrogen sulfide + Ammonium + Pyruvate  (chloroplast)
   Genes: Pren_g04860 or Pren_g07782

21. O-succinyl-L-homoserine succinate-lyase (adding hydrogen sulfide), EC 2.5.1.-, 2.5.1.48
   Hydrogen sulfide + O-Succinyl-L-homoserine → L-Homocysteine + Succinate  (chloroplast)
   Genes: Pren_g09855 or Pren_g01106 or Pren_g03305 or Pren_g05709

22. cysteine_synthase, EC 2.5.1.47, 2.5.1.65
   O-Acetyl-L-serine + Hydrogen sulfide → Acetate + L-Cysteine  (chloroplast)
   Genes: Pren_g07658 or Pren_g00924 or Pren_g06366 or Pren_g07658 or Pren_g07855 or Pren_g00924 or Pren_g06366 or Pren_g07658 or Pren_g00924 or Pren_g06366 or Pren_g07658 or Pren_g04938 or Pren_g00924 or Pren_g06366 or Pren_g07658 or Pren_g00924 or Pren_g06366

23. O-acetyl-L-homoserine:hydrogen sulfide S-(3-amino-3-carboxypropyl)transferase, EC 2.5.1.49
   O-Acetyl-L-homoserine + Hydrogen sulfide → Acetate + L-Homocysteine  (chloroplast)
   Genes: Pren_g09855 or Pren_g01106

24. cysteine---tRNA_ligase
   ATP + L-Cysteine + tRNA(Cys) → AMP + L-Cysteinyl-tRNA(Cys) + Diphosphate  (cytosol)
   Genes: Pren_g01417 or Pren_g03183 or Pren_g01417 or Pren_g03183

25. serine_O-acetyltransferase, EC 2.3.1.30
   Acetyl-CoA + L-Serine → O-Acetyl-L-serine + CoA  (chloroplast)
   Genes: Pren_g04252 or Pren_g01700 or Pren_g01700 or Pren_g04252 or Pren_g01700 or Pren_g01700

26. O3-Acetyl-L-serine acetate-lyase (adding hydrogen sulfide), chloroplast, EC 2.5.1.47
   O-Acetyl-L-serine + Thiosulfate → Acetate + S-Sulfo-L-cysteine  (chloroplast)
   Genes: Pren_g07658 or Pren_g07855 or Pren_g00924 or Pren_g06366 or Pren_g07658 or Pren_g00924 or Pren_g06366 or Pren_g07658 or Pren_g04938 or Pren_g00924 or Pren_g06366 or Pren_g07658 or Pren_g00924 or Pren_g06366 or Pren_g09855 or Pren_g01106

27. cysteine synthase, thioredoxin
   O-Acetyl-L-serine + Reduced thioredoxin + Thiosulfate → Acetate + L-Cysteine + HSO3 + Oxidized thioredoxin  (chloroplast)
   Genes: (Pren_g10393 and Pren_g07658) or Pren_g07855 or Pren_g00924 or Pren_g06366 or Pren_g07658 or Pren_g00924 or Pren_g06366 or (Pren_g10393 and Pren_g07658) or Pren_g00924 or Pren_g06366 or Pren_g07658 or Pren_g00924 or Pren_g06366 or Pren_g07658 or Pren_g04938 or Pren_g00924 or Pren_g06366 or (Pren_g06737 and Pren_g07658) or Pren_g07855 or Pren_g00924 or Pren_g06366 or (Pren_g06737 and Pren_g07658) or Pren_g00924 or Pren_g06366 or Pren_g09774 or (Pren_g07171 and Pren_g07658) or Pren_g07855 or Pren_g00924 or Pren_g06366 or Pren_g09774 or (Pren_g07171 and Pren_g07658) or Pren_g00924 or Pren_g06366

28. serine O-acetyltransferase, mitochondria, EC 2.3.1.30
   Acetyl-CoA + L-Serine → O-Acetyl-L-serine + CoA  (mitochondrion)
   Genes: Pren_g04252 or Pren_g01700 or Pren_g01700 or Pren_g04252 or Pren_g01700 or Pren_g01700

29. adenosylhomocysteinase,_mitochondria, EC 3.3.1.1
   S-Adenosyl-L-homocysteine + H2O ⇌ Adenosine + L-Homocysteine  (mitochondrion)
   Genes: Pren_g00144

30. 5-methyltetrahydropteroyltriglutamate---homocysteine_S-methyltransferase, EC 2.1.1.14
   H+ + L-Homocysteine + 5-Methyltetrahydropteroyltri-L-glutamate → Tetrahydropteroyltri-L-glutamate + L-Methionine  (mitochondrion)
   Genes: Pren_g09333 or Pren_g09219

31. methionine adenosyltransferase, mitochondria, EC 2.5.1.6
   ATP + H2O + L-Methionine → S-Adenosyl-L-methionine + Phosphate + Diphosphate  (mitochondrion)
   Genes: Pren_g06550

32. O-acetyl-L-homoserine_acetate-lyase, EC 2.5.1.49
   O-Acetyl-L-homoserine + Reduced thioredoxin + Thiosulfate → Acetate + L-Homocysteine + HSO3 + Oxidized thioredoxin  (chloroplast)
   Genes: Pren_g09855 or (Pren_g01106 and Pren_g06737) or Pren_g09855 or (Pren_g01106 and Pren_g09774) or Pren_g07171 or Pren_g09855 or (Pren_g01106 and Pren_g10393)

33. S-adenosylmethioninamine:putrescine 3-aminopropyltransferase, mitochondria, EC 2.5.1.16
   S-Adenosylmethioninamine + Putrescine → 5-Methylthioadenosine + Spermidine  (mitochondrion)
   Genes: Pren_g07820

34. acireductone_dioxygenase, EC 1.13.11.54
   1,2-Dihydroxy-5-(methylthio)pent-1-en-3-one + O2 → 2-Keto-4-methylthiobutyric acid + Formate  (cytosol)
   Genes: Pren_g09966

35. methionine-oxoglutarate_transaminase
   2-Keto-4-methylthiobutyric acid + L-Glutamate + H+ → 2-Oxoglutarate + L-Methionine  (cytosol)
   Genes: Pren_g07112 or Pren_g12022

36. methionine_adenosyltransferase
   ATP + H2O + L-Methionine → S-Adenosyl-L-methionine + Phosphate + Diphosphate  (cytosol)
   Genes: Pren_g06550

37. 1-aminocyclopropane-1-carboxylate_synthase, EC 4.4.1.14
   S-Adenosyl-L-methionine → 1-Aminocyclopropane-1-carboxylate + 5-Methylthioadenosine  (cytosol)
   Genes: Pren_g00389

38. S-methyl-5'-thioadenosine_phosphorylase
   5-Methylthioadenosine + Phosphate → 5-Methylthio-5-deoxy-D-ribose 1-phosphate + Adenine  (cytosol)

39. S-methyl-5-thioribose-1-phosphate_isomerase
   5-Methylthio-5-deoxy-D-ribose 1-phosphate → 5-Methylthio-5-deoxy-D-ribulose 1-phosphate  (cytosol)
   Genes: Pren_g09745 or Pren_g05656

40. S-Methyl-5-thio-D-ribulose-1-phosphate_hydro-lyase
   5-Methylthio-5-deoxy-D-ribulose 1-phosphate ⇌ 2,3-diketo-5-methylthio-1-phosphopentane + H2O  (cytosol)
   Genes: Pren_g09986

41. acireductone_synthase, EC 3.1.3.77, 5.3.2.5
   2,3-diketo-5-methylthio-1-phosphopentane → 2-Hydroxy-3-keto-5-methylthiopentenyl-1-phosphate  (cytosol)
   Genes: Pren_g09986

42. acireductone synthase, phosphate forming
   2-Hydroxy-3-keto-5-methylthiopentenyl-1-phosphate + H2O → 1,2-Dihydroxy-5-(methylthio)pent-1-en-3-one + Phosphate  (cytosol)
   Genes: Pren_g09986

43. acireductone dioxygenase, CO forming
   1,2-Dihydroxy-5-(methylthio)pent-1-en-3-one + O2 → 3-(Methylthio)propionic acid + Carbon monoxide + Formate  (cytosol)
   Genes: Pren_g09966

44. methylthioadenosine nucleosidase - adenosylhomocysteine nucleosidase, EC 3.2.2.16, 3.2.2.9
   5-Methylthioadenosine + H2O → 5-Methylthio-D-ribose + Adenine  (cytosol)
   Genes: Pren_g07935

45. S-methyl-5-thioribose_kinase
   5-Methylthio-D-ribose + ATP → 5-Methylthio-5-deoxy-D-ribose 1-phosphate + ADP  (cytosol)
   Genes: Pren_g05656

46. S-adenosyl-L-methionine_carboxy-lyase
   S-Adenosyl-L-methionine → S-Adenosylmethioninamine + CO2  (cytosol)
   Genes: Pren_g10020 or Pren_g03405

47. S-adenosylmethioninamine:putrescine_3-aminopropyltransferase
   S-Adenosylmethioninamine + Putrescine → 5-Methylthioadenosine + Spermidine  (cytosol)
   Genes: Pren_g07820

48. DNA_(cytosine-5-)-methyltransferase
   S-Adenosyl-L-methionine + dnac → S-Adenosyl-L-homocysteine + dna5mtc  (cytosol)
   Genes: Pren_g09966

49. adenosylhomocysteinase
   S-Adenosyl-L-homocysteine + H2O ⇌ Adenosine + L-Homocysteine  (cytosol)
   Genes: Pren_g00144

50. methionine---tRNA_ligase
   ATP + L-Methionine + tRNA(Met) → AMP + L-Methionyl-tRNA (Met) + Diphosphate  (cytosol)
   Genes: Pren_g06582 or Pren_g01279 or Pren_g06582 or Pren_g02861 or Pren_g02861

51. methionyl-tRNA_formyltransferase
   10-Formyltetrahydrofolate + L-Methionyl-tRNA (Met) → N-Formylmethionyl-tRNA + 5,6,7,8-Tetrahydrofolate  (cytosol)
   Genes: Pren_g06624

Subsystem: Cysteine and methionine metabolism